One subsystem of iMM904 (silicolife/yeastchassis), a genome-scale metabolic model of Saccharomyces cerevisiae S288C: 63 reactions and 22 genes.

reaction | equation | compartment | EC | gene rule | PMID
acetyl CoA C acetyltransferase | 2 Acetyl CoA → Acetoacetyl CoA + CoA | cytosol | 2.3.1.9 | ERG10 [YPL028W] | -
acetyl CoA C acetyltransferase mitochondrial | 2 Acetyl CoA → Acetoacetyl CoA + CoA | mitochondria | 2.3.1.9 | ERG10 [YPL028W] | -
acetyl CoA carboxylase reversible reaction | Acetyl CoA + ATP + Bicarbonate ⇌ ADP + H + Malonyl CoA + Phosphate | cytosol | 6.4.1.2 | ACC1 [YNR016C] | -
fatty acid synthase n C100 | 3 H + Malonyl CoA + 2 Nicotinamide adenine dinucleotide phosphate reduced + octanoate n C80 → CO2 + CoA + Decanoate n C100 + H2O + 2 NADP+ | cytosol | 2.3.1.85 | ACB1 [YGR037C] and ACC1 [YNR016C] and (FAS1 [YKL182W] and FAS2 [YPL231W]) | -
fatty acid synthase n C120 | Decanoate n C100 + 3 H + Malonyl CoA + 2 Nicotinamide adenine dinucleotide phosphate reduced → CO2 + CoA + Dodecanoate n C120 + H2O + 2 NADP+ | cytosol | 2.3.1.85 | ACB1 [YGR037C] and ACC1 [YNR016C] and (FAS1 [YKL182W] and FAS2 [YPL231W]) | -
fatty acyl ACP hydrolase | Dodecanoyl ACP n C120ACP + H2O ⇌ acyl carrier protein + Dodecanoate n C120 + H | cytosol | 3.1.2.14 | FAS1 [YKL182W] and FAS2 [YPL231W] | -
Acetyl CoA ACP transacylase | acyl carrier protein + Acetyl CoA ⇌ Acetyl ACP + CoA | cytosol | 2.3.1.38 | FAS1 [YKL182W] and FAS2 [YPL231W] | -
fatty acyl ACP hydrolase | H2O + Myristoyl ACP n C140ACP ⇌ acyl carrier protein + H + tetradecanoate n C140 | cytosol | 3.1.2.14 | FAS1 [YKL182W] and FAS2 [YPL231W] | -
fatty acyl ACP hydrolase | H2O + cis tetradec 7 enoyl acyl carrier protein n C141 ⇌ acyl carrier protein + H + tetradecenoate n C141 | cytosol | 3.1.2.14 | FAS1 [YKL182W] and FAS2 [YPL231W] | -
fatty acyl ACP hydrolase | H2O + Palmitoyl ACP n C160ACP ⇌ acyl carrier protein + H + Hexadecanoate n C160 | cytosol | 3.1.2.14 | FAS1 [YKL182W] and FAS2 [YPL231W] | -
fatty acyl ACP hydrolase | H2O + cis hexadec 9 enoyl acyl carrier protein n C161 ⇌ acyl carrier protein + H + Hexadecenoate n C161 | cytosol | 3.1.2.14 | FAS1 [YKL182W] and FAS2 [YPL231W] | -
fatty acyl ACP hydrolase | H2O + Octadecanoyl ACP n C180ACP ⇌ acyl carrier protein + H + octadecanoate n C180 | cytosol | 3.1.2.14 | FAS1 [YKL182W] and FAS2 [YPL231W] | -
fatty acyl ACP hydrolase | H2O + cis octadec 11 enoyl acyl carrier protein n C181 ⇌ acyl carrier protein + H + octadecenoate n C181 | cytosol | 3.1.2.14 | FAS1 [YKL182W] and FAS2 [YPL231W] | -
fatty acyl ACP hydrolase | H2O + Octadecynoyl ACP n C182ACP ⇌ acyl carrier protein + H + octadecadienoate n C182 | cytosol | 3.1.2.14 | FAS1 [YKL182W] and FAS2 [YPL231W] | -
Malonyl CoA ACP transacylase | acyl carrier protein + Malonyl CoA ⇌ CoA + Malonyl acyl carrier protein | cytosol | 2.3.1.39 | FAS1 [YKL182W] and FAS2 [YPL231W] | -
fatty acid CoA ligase octadecynoate | ATP + CoA + octadecadienoate n C182 ⇌ AMP + Octadecynoyl CoA n C182CoA + Diphosphate | cytosol | 6.2.1.3 | FAA1 [YOR317W] or FAA4 [YMR246W] or FAA3 [YIL009W] | -
fatty acid CoA ligase octadecenoate | ATP + CoA + octadecenoate n C181 ⇌ AMP + Octadecenoyl CoA n C181CoA + Diphosphate | cytosol | 6.2.1.3 | FAA1 [YOR317W] or FAA3 [YIL009W] or FAA4 [YMR246W] | -
Oleoyl CoA desaturase n C181CoA n C182CoA | H + Nicotinamide adenine dinucleotide phosphate reduced + O2 + Octadecenoyl CoA n C181CoA → 2 H2O + NADP+ + Octadecynoyl CoA n C182CoA | cytosol | 1.14.19.1 | - | -
fatty acid CoA ligase octadecanoate | ATP + CoA + octadecanoate n C180 ⇌ AMP + Diphosphate + Stearoyl CoA n C180CoA | cytosol | 6.2.1.3 | FAA1 [YOR317W] or FAA3 [YIL009W] or FAA4 [YMR246W] | -
stearoyl CoA desaturase n C180CoA n C181CoA | H + Nicotinamide adenine dinucleotide phosphate reduced + O2 + Stearoyl CoA n C180CoA → 2 H2O + NADP+ + Octadecenoyl CoA n C181CoA | cytosol | 1.14.19.1 | OLE1 [YGL055W] | -
fatty acid synthase n C240 lumped reaction | 9 H + 3 Malonyl CoA + 6 Nicotinamide adenine dinucleotide phosphate reduced + octadecanoate n C180 → 3 CO2 + 3 CoA + 3 H2O + 6 NADP+ + tetracosanoate n C240 | cytosol | 2.3.1.85 | ELO2 [YCR034W] and ELO3 [YLR372W] and TSC13 [YDL015C] | -
fatty acid synthase n C260 | 3 H + Malonyl CoA + 2 Nicotinamide adenine dinucleotide phosphate reduced + tetracosanoate n C240 → CO2 + CoA + H2O + hexacosanoate n C260 + 2 NADP+ | cytosol | 2.3.1.85 | ELO2 [YCR034W] and ELO3 [YLR372W] and TSC13 [YDL015C] | -
fatty acid CoA ligase hexadecenoate | ATP + CoA + Hexadecenoate n C161 ⇌ AMP + Hexadecenoyl CoA n C161CoA + Diphosphate | cytosol | 6.2.1.3 | FAA1 [YOR317W] or FAA3 [YIL009W] or FAA4 [YMR246W] | -
fatty acid CoA ligase hexadecanoate | ATP + CoA + Hexadecanoate n C160 ⇌ AMP + Palmitoyl CoA n C160CoA + Diphosphate | cytosol | 6.2.1.3 | FAA1 [YOR317W] or FAA3 [YIL009W] or FAA4 [YMR246W] | -
Palmitoyl CoA desaturase n C160CoA n C161CoA | H + Nicotinamide adenine dinucleotide phosphate reduced + O2 + Palmitoyl CoA n C160CoA → 2 H2O + Hexadecenoyl CoA n C161CoA + NADP+ | cytosol | 1.14.19.1 | OLE1 [YGL055W] | -
fatty acyl CoA synthase n C180CoA | 3 H + Malonyl CoA + 2 Nicotinamide adenine dinucleotide phosphate reduced + Palmitoyl CoA n C160CoA → CO2 + CoA + H2O + 2 NADP+ + Stearoyl CoA n C180CoA | cytosol | 2.3.1.86 | ACB1 [YGR037C] and ACC1 [YNR016C] and (FAS1 [YKL182W] and FAS2 [YPL231W]) | -
fatty acid synthase n C180 | 3 H + Hexadecanoate n C160 + Malonyl CoA + 2 Nicotinamide adenine dinucleotide phosphate reduced → CO2 + CoA + H2O + 2 NADP+ + octadecanoate n C180 | cytosol | 2.3.1.85 | ACB1 [YGR037C] and ACC1 [YNR016C] and (FAS1 [YKL182W] and FAS2 [YPL231W]) | -
fatty acid synthase n C181 | 4 H + Hexadecanoate n C160 + Malonyl CoA + 3 Nicotinamide adenine dinucleotide phosphate reduced + O2 → CO2 + CoA + 3 H2O + 3 NADP+ + octadecenoate n C181 | cytosol | 2.3.1.85 | ELO1 [YJL196C] | -
fatty acid CoA ligase tetradecenoate | ATP + CoA + tetradecenoate n C141 ⇌ AMP + Diphosphate + Tetradecenoyl CoA n C141CoA | cytosol | 6.2.1.3 | FAA1 [YOR317W] or FAA3 [YIL009W] or FAA4 [YMR246W] | -
fatty acid CoA ligase tetradecanoate | ATP + CoA + tetradecanoate n C140 ⇌ AMP + Diphosphate + Tetradecanoyl CoA n C140CoA | cytosol | 6.2.1.3 | FAA1 [YOR317W] or FAA3 [YIL009W] or FAA4 [YMR246W] | -
Myristicoyl CoA desaturase n C140CoA n C141CoA | H + Nicotinamide adenine dinucleotide phosphate reduced + O2 + Tetradecanoyl CoA n C140CoA → 2 H2O + NADP+ + Tetradecenoyl CoA n C141CoA | cytosol | 1.14.19.1 | - | -
fatty acyl CoA synthase n C160CoA | 3 H + Malonyl CoA + 2 Nicotinamide adenine dinucleotide phosphate reduced + Tetradecanoyl CoA n C140CoA → CO2 + CoA + H2O + 2 NADP+ + Palmitoyl CoA n C160CoA | cytosol | 2.3.1.86 | ACB1 [YGR037C] and ACC1 [YNR016C] and (FAS1 [YKL182W] and FAS2 [YPL231W]) | -
fatty acid synthase n C160 | 3 H + Malonyl CoA + 2 Nicotinamide adenine dinucleotide phosphate reduced + tetradecanoate n C140 → CO2 + CoA + H2O + Hexadecanoate n C160 + 2 NADP+ | cytosol | 2.3.1.85 | ACB1 [YGR037C] and ACC1 [YNR016C] and (FAS1 [YKL182W] and FAS2 [YPL231W]) | -
fatty acid synthase n C161 | 4 H + Malonyl CoA + 3 Nicotinamide adenine dinucleotide phosphate reduced + O2 + tetradecanoate n C140 → CO2 + CoA + 3 H2O + Hexadecenoate n C161 + 3 NADP+ | cytosol | 2.3.1.85 | ELO1 [YJL196C] | -
fatty acid synthase n C140 | Dodecanoate n C120 + 3 H + Malonyl CoA + 2 Nicotinamide adenine dinucleotide phosphate reduced → CO2 + CoA + H2O + 2 NADP+ + tetradecanoate n C140 | cytosol | 2.3.1.85 | ACB1 [YGR037C] and ACC1 [YNR016C] and (FAS1 [YKL182W] and FAS2 [YPL231W]) | -
fatty acid synthase n C141 | Dodecanoate n C120 + 4 H + Malonyl CoA + 3 Nicotinamide adenine dinucleotide phosphate reduced + O2 → CO2 + CoA + 3 H2O + 3 NADP+ + tetradecenoate n C141 | cytosol | 2.3.1.85 | ELO1 [YJL196C] | -
fatty acyl CoA synthase n C100CoA | 3 H + Malonyl CoA + 2 Nicotinamide adenine dinucleotide phosphate reduced + Octanoyl CoA n C80CoA → CO2 + CoA + Decanoyl CoA n C100CoA + H2O + 2 NADP+ | cytosol | 2.3.1.86 | ACB1 [YGR037C] and ACC1 [YNR016C] and (FAS1 [YKL182W] and FAS2 [YPL231W]) | -
fatty acyl CoA synthase n C120CoA | Decanoyl CoA n C100CoA + 3 H + Malonyl CoA + 2 Nicotinamide adenine dinucleotide phosphate reduced → CO2 + CoA + Dodecanoyl CoA n C120CoA + H2O + 2 NADP+ | cytosol | 2.3.1.86 | ACB1 [YGR037C] and ACC1 [YNR016C] and (FAS1 [YKL182W] and FAS2 [YPL231W]) | -
fatty acyl CoA synthase n C140CoA | Dodecanoyl CoA n C120CoA + 3 H + Malonyl CoA + 2 Nicotinamide adenine dinucleotide phosphate reduced → CO2 + CoA + H2O + 2 NADP+ + Tetradecanoyl CoA n C140CoA | cytosol | 2.3.1.86 | ACB1 [YGR037C] and ACC1 [YNR016C] and (FAS1 [YKL182W] and FAS2 [YPL231W]) | -
fatty acyl CoA synthase n C80CoA lumped reaction | Acetyl CoA + 9 H + 3 Malonyl CoA + 6 Nicotinamide adenine dinucleotide phosphate reduced → 3 CO2 + 3 CoA + 3 H2O + 6 NADP+ + Octanoyl CoA n C80CoA | cytosol | 2.3.1.86 | ACB1 [YGR037C] and ACC1 [YNR016C] and (FAS1 [YKL182W] and FAS2 [YPL231W]) | -
fatty acid synthase n C80 lumped reaction | Acetyl CoA + 8 H + 3 Malonyl CoA + 6 Nicotinamide adenine dinucleotide phosphate reduced → 3 CO2 + 4 CoA + 2 H2O + 6 NADP+ + octanoate n C80 | cytosol | 2.3.1.85 | ACB1 [YGR037C] and ACC1 [YNR016C] and (FAS1 [YKL182W] and FAS2 [YPL231W]) | -
Acetyl Coa carboxylase mitochondrial | Acetyl CoA + ATP + Bicarbonate ⇌ ADP + H + Malonyl CoA + Phosphate | mitochondria | 6.4.1.2 | HFA1 [YMR207C] | -
Malonyl CoA ACP transacylase mitochondrial | acyl carrier protein + Malonyl CoA ⇌ CoA + Malonyl acyl carrier protein | mitochondria | 2.3.1.39 | ACP1 [YKL192C] and CEM1 [YER061C] and HTD2 [YHR067W] and MCT1 [YOR221C] and ETR1 [YBR026C] and OAR1 [YKL055C] | -
fatty acyl ACP synthase n C100ACP mitochondrial | 3 H + Malonyl acyl carrier protein + 2 Nicotinamide adenine dinucleotide phosphate reduced + Octanoyl ACP n C80ACP → acyl carrier protein + CO2 + Decanoyl ACP n C100ACP + H2O + 2 NADP+ | mitochondria | - | ACP1 [YKL192C] and CEM1 [YER061C] and HTD2 [YHR067W] and MCT1 [YOR221C] and ETR1 [YBR026C] and OAR1 [YKL055C] | -
Acetyl CoA ACP transacylase | acyl carrier protein + Acetyl CoA ⇌ Acetyl ACP + CoA | mitochondria | 2.3.1.41 | ACP1 [YKL192C] and CEM1 [YER061C] and HTD2 [YHR067W] and MCT1 [YOR221C] and ETR1 [YBR026C] and OAR1 [YKL055C] | -
fatty acyl ACP synthase n C80ACP mitochondrial lumped reaction | Acetyl ACP + 9 H + 3 Malonyl acyl carrier protein + 6 Nicotinamide adenine dinucleotide phosphate reduced → 3 acyl carrier protein + 3 CO2 + 3 H2O + 6 NADP+ + Octanoyl ACP n C80ACP | mitochondria | - | ACP1 [YKL192C] and CEM1 [YER061C] and HTD2 [YHR067W] and MCT1 [YOR221C] and ETR1 [YBR026C] and OAR1 [YKL055C] | -
fatty acyl ACP synthase n C120ACP mitochondrial | Decanoyl ACP n C100ACP + 3 H + Malonyl acyl carrier protein + 2 Nicotinamide adenine dinucleotide phosphate reduced → acyl carrier protein + CO2 + Dodecanoyl ACP n C120ACP + H2O + 2 NADP+ | mitochondria | - | ACP1 [YKL192C] and CEM1 [YER061C] and HTD2 [YHR067W] and MCT1 [YOR221C] and ETR1 [YBR026C] and OAR1 [YKL055C] | -
fatty acyl ACP synthase n C140ACP mitochondrial | Dodecanoyl ACP n C120ACP + 3 H + Malonyl acyl carrier protein + 2 Nicotinamide adenine dinucleotide phosphate reduced → acyl carrier protein + CO2 + H2O + Myristoyl ACP n C140ACP + 2 NADP+ | mitochondria | - | ACP1 [YKL192C] and CEM1 [YER061C] and HTD2 [YHR067W] and MCT1 [YOR221C] and ETR1 [YBR026C] and OAR1 [YKL055C] | -
fatty acyl ACP synthase n C160ACP mitochondrial | 3 H + Malonyl acyl carrier protein + Myristoyl ACP n C140ACP + 2 Nicotinamide adenine dinucleotide phosphate reduced → acyl carrier protein + CO2 + H2O + 2 NADP+ + Palmitoyl ACP n C160ACP | mitochondria | - | ACP1 [YKL192C] and CEM1 [YER061C] and HTD2 [YHR067W] and MCT1 [YOR221C] and ETR1 [YBR026C] and OAR1 [YKL055C] | -
fatty acyl ACP synthase n C180ACP mitochondrial | 3 H + Malonyl acyl carrier protein + 2 Nicotinamide adenine dinucleotide phosphate reduced + Palmitoyl ACP n C160ACP → acyl carrier protein + CO2 + H2O + 2 NADP+ + Octadecanoyl ACP n C180ACP | mitochondria | - | ACP1 [YKL192C] and CEM1 [YER061C] and HTD2 [YHR067W] and MCT1 [YOR221C] and ETR1 [YBR026C] and OAR1 [YKL055C] | -
fatty acyl ACP synthase n C181ACP mitochondrial | 4 H + Malonyl acyl carrier protein + 3 Nicotinamide adenine dinucleotide phosphate reduced + O2 + Palmitoyl ACP n C160ACP → acyl carrier protein + CO2 + 3 H2O + 3 NADP+ + cis octadec 11 enoyl acyl carrier protein n C181 | mitochondria | - | ACP1 [YKL192C] and CEM1 [YER061C] and HTD2 [YHR067W] and MCT1 [YOR221C] and ETR1 [YBR026C] and OAR1 [YKL055C] | -
fatty acyl ACP synthase n C182ACP mitochondrial | 5 H + Malonyl acyl carrier protein + 4 Nicotinamide adenine dinucleotide phosphate reduced + 2 O2 + Palmitoyl ACP n C160ACP → acyl carrier protein + CO2 + 5 H2O + 4 NADP+ + Octadecynoyl ACP n C182ACP | mitochondria | - | ACP1 [YKL192C] and CEM1 [YER061C] and HTD2 [YHR067W] and MCT1 [YOR221C] and ETR1 [YBR026C] and OAR1 [YKL055C] | -
fatty acyl ACP synthase n C161ACP mitochondrial | 4 H + Malonyl acyl carrier protein + Myristoyl ACP n C140ACP + 3 Nicotinamide adenine dinucleotide phosphate reduced + O2 → acyl carrier protein + CO2 + 3 H2O + cis hexadec 9 enoyl acyl carrier protein n C161 + 3 NADP+ | mitochondria | - | ACP1 [YKL192C] and CEM1 [YER061C] and HTD2 [YHR067W] and MCT1 [YOR221C] and ETR1 [YBR026C] and OAR1 [YKL055C] | -
fatty acyl ACP synthase n C141ACP mitochondrial | Dodecanoyl ACP n C120ACP + 4 H + Malonyl acyl carrier protein + 3 Nicotinamide adenine dinucleotide phosphate reduced + O2 → acyl carrier protein + CO2 + 3 H2O + 3 NADP+ + cis tetradec 7 enoyl acyl carrier protein n C141 | mitochondria | - | ACP1 [YKL192C] and CEM1 [YER061C] and HTD2 [YHR067W] and MCT1 [YOR221C] and ETR1 [YBR026C] and OAR1 [YKL055C] | -
fatty acid CoA ligase decanoate peroxisomal | ATP + CoA + Decanoate n C100 ⇌ AMP + Decanoyl CoA n C100CoA + Diphosphate | peroxisome | 6.2.1.3 | FAA2 [YER015W] | -
fatty acid CoA ligase dodecanoate peroxisomal | ATP + CoA + Dodecanoate n C120 ⇌ AMP + Dodecanoyl CoA n C120CoA + Diphosphate | peroxisome | 6.2.1.3 | FAA2 [YER015W] | -
fatty acid CoA ligase tetradecanoate peroxisomal | ATP + CoA + tetradecanoate n C140 ⇌ AMP + Diphosphate + Tetradecanoyl CoA n C140CoA | peroxisome | 6.2.1.3 | FAA2 [YER015W] | -
fatty acid CoA ligase tetradecenoate peroxisomal | ATP + CoA + tetradecenoate n C141 ⇌ AMP + Diphosphate + Tetradecenoyl CoA n C141CoA | peroxisome | 6.2.1.3 | FAA2 [YER015W] | -
fatty acid CoA ligase hexadecanoate peroxisomal | ATP + CoA + Hexadecanoate n C160 ⇌ AMP + Palmitoyl CoA n C160CoA + Diphosphate | peroxisome | 6.2.1.3 | FAA2 [YER015W] | -
fatty acid CoA ligase hexadecenoate peroxisomal | ATP + CoA + Hexadecenoate n C161 ⇌ AMP + Hexadecenoyl CoA n C161CoA + Diphosphate | peroxisome | 6.2.1.3 | FAA2 [YER015W] | -
fatty acid CoA ligase n C240 peroxisomal | ATP + CoA + tetracosanoate n C240 ⇌ AMP + Diphosphate + tetracosanoyl CoA n C240CoA | peroxisome | 6.2.1.3 | FAT1 [YBR041W] | -
fatty acid CoA ligase n C260 peroxisomal | ATP + CoA + hexacosanoate n C260 ⇌ AMP + Hexacosanoyl CoA n C260CoA + Diphosphate | peroxisome | 6.2.1.3 | FAT1 [YBR041W] | -
fatty acid CoA ligase octanoate peroxisomal | ATP + CoA + octanoate n C80 ⇌ AMP + Octanoyl CoA n C80CoA + Diphosphate | peroxisome | 6.2.1.2 | FAA2 [YER015W] | -

Genes: ERG10, ACC1, HFA1, FAS1, FAS2, ACP1, CEM1, HTD2, MCT1, ETR1, OAR1, OLE1, FAA2, FAA1, FAA3, FAA4, FAT1, ACB1, ELO1, ELO2, ELO3, TSC13

Subsystem: Fatty Acid  Biosynthesis